EMBL GEMs Dialister succinatiphilus YIT 11850: Murein Recycling
Organism: Dialister succinatiphilus YIT 11850
8 reactions and 6 genes.
The model file names no subsystems; reactions are grouped by the subsystem or pathway that their identifiers have in BiGG, VMH, KEGG or MetaCyc, so a group may be only a fragment of its pathway.

- H2O + Three disacharide linked murein units (tetrapeptide crosslinked tetrapeptide (A2pm->D-ala) & tetrapeptide corsslinked tetrapeptide (A2pm->D-ala)) (middle of chain) => Three disacharide linked murein units (tetrapeptide crosslinked tetrapeptide (A2pm->D-ala), one uncrosslinked tetrapaptide) (middle of chain) in the periplasm. Murein D,D-endopeptidase (murein4px4px4p) (periplasm), no gene assigned.
- Three disacharide linked murein units (tetrapeptide crosslinked tetrapeptide (A2pm->D-ala), one uncrosslinked tetrapaptide) (middle of chain) => N-Acetyl-D-glucosamine(anhydrous)N-Acetylmuramyl-tetrapeptide + Two disacharide linked murein units, tetrapeptide corsslinked tetrapeptide (A2pm->D-ala) (middle of chain) in the periplasm. Murein lytic transglycosylase (murein4px4p4p) (periplasm), encoded by WP_008858535.1.
- N-Acetyl-D-glucosamine(anhydrous)N-Acetylmuramyl-tetrapeptide + H2O => L-alanine-D-glutamate-meso-2,6-diaminoheptanedioate-D-alanine + N-Acetyl-D-glucosamine(anhydrous)N-Acetylmuramic acid in the periplasm. N-Acetyl-D-glucosamine(anhydrous)N-Acetylmuramyl-tetrapeptide amidase (periplasm), encoded by WP_008860140.1.
- H2O + Two disacharide linked murein units, tetrapeptide corsslinked tetrapeptide (A2pm->D-ala) (middle of chain) => Two linked disacharide tetrapeptide murein units (uncrosslinked, middle of chain) in the periplasm. Murein D,D-endopeptidase (murein4px4p) (periplasm), no gene assigned.
- Two linked disacharide tetrapeptide murein units (uncrosslinked, middle of chain) => 2 N-Acetyl-D-glucosamine(anhydrous)N-Acetylmuramyl-tetrapeptide in the periplasm. Murein lytic transglycosylase (murein4p4p) (periplasm), encoded by WP_008858535.1.
- H2O + Two disacharide linked murein units, pentapeptide corsslinked tripeptide (A2pm->A2pm) (middle of chain) => Two linked disacharide pentapeptide and tripeptide murein units (uncrosslinked, middle of chain) in the periplasm. Murein L,D-endopeptidase (murein5px3p) (periplasm), encoded by WP_008858523.1 or WP_008858791.1 or WP_008859106.1 or WP_008859535.1.
- Two linked disacharide tripeptide murein units (uncrosslinked, middle of chain) => 2 N-Acetyl-D-glucosamine(anhydrous)N-Acetylmuramyl-tripeptide in the periplasm. Murein lytic transglycosylase (murein3p3p) (periplasm), encoded by WP_008858535.1.
- N-Acetyl-D-glucosamine(anhydrous)N-Acetylmuramyl-tripeptide + H2O => L-alanine-D-glutamate-meso-2,6-diaminoheptanedioate + N-Acetyl-D-glucosamine(anhydrous)N-Acetylmuramic acid in the periplasm. N-Acetyl-D-glucosamine(anhydrous)N-Acetylmuramyl-tripeptide amidase (periplasm), encoded by WP_008860140.1.